1160721.0 (lanl/friendlyNets): Pyruvate metabolism
Organism: Ruminococcus bicirculans (ex Wegman et al. 2014)
6 reactions and 6 genes.
The model file names no subsystems; reactions are grouped by the subsystem or pathway that their identifiers have in BiGG, VMH, KEGG or MetaCyc, so a group may be only a fragment of its pathway.

- D-Lactate + NAD <=> NADH + Pyruvate + H+ in the cytosol. (R)-Lactate:NAD+ oxidoreductase (EC 1.1.1.28), encoded by CCO04143.1.
- ATP + Phosphate + Pyruvate => PPi + AMP + Phosphoenolpyruvate + 2 H+ in the cytosol. ATP:pyruvate,phosphate phosphotransferase (EC 2.7.9.1), encoded by CCO04200.1.
- NADP + L-Malate => NADPH + CO2 + Pyruvate in the cytosol. (S)-Malate:NADP+ oxidoreductase(oxaloacetate-decarboxylating) (EC 1.1.1.40), encoded by CCO04809.1.
- Acetyl-CoA + Formate => CoA + Pyruvate in the cytosol. Acetyl-CoA:formate C-acetyltransferase (EC 2.3.1.54), encoded by CCO05785.1 or CCO05783.1.
- FAD + H+ + L-Malate => FADH2 + Oxaloacetate in the cytosol. (S)-Malate:(acceptor) oxidoreductase (EC 1.1.5.4), no gene assigned.
- Oxaloacetate + H+ => CO2 + Pyruvate in the cytosol. oxaloacetate carboxy-lyase (pyruvate-forming) (EC 1.1.1.38, 1.1.1.40, 4.1.1.112), encoded by CCO04906.1.